Cardiolipin Biosynthesis CL(8:0/12:0/i-21:0/22:0) (SMP0227497)

Organism: Homo sapiens
Category: Metabolite Pathway / Metabolic

Description
Cardiolipin (CL) is an important component of the inner mitochondrial membrane where it constitutes about 20% of the total lipid composition. It is essential for the optimal function of numerous enzymes that are involved in mitochondrial energy metabolism (Wikipedia). Cardiolipin biosynthesis occurs mainly in the mitochondria, but there also exists an alternative synthesis route for CDP-diacylglycerol that takes place in the endoplasmic reticulum. This second route may supplement this pathway. All membrane-localized enzymes are coloured dark green in the image. First, dihydroxyacetone phosphate (or glycerone phosphate) from glycolysis is used by the cytosolic enzyme glycerol-3-phosphate dehydrogenase [NAD(+)] to synthesize sn-glycerol 3-phosphate. Second, the mitochondrial outer membrane enzyme glycerol-3-phosphate acyltransferase esterifies an acyl-group to the sn-1 position of sn-glycerol 3-phosphate to form 1-acyl-sn-glycerol 3-phosphate (lysophosphatidic acid or LPA). Third, the enzyme 1-acyl-sn-glycerol-3-phosphate acyltransferase converts LPA into phosphatidic acid (PA or 1,2-diacyl-sn-glycerol 3-phosphate) by esterifying an acyl-group to the sn-2 position of the glycerol backbone. PA is then transferred to the inner mitochondrial membrane to continue cardiolipin synthesis. Fourth, magnesium-dependent phosphatidate cytidylyltransferase catalyzes the conversion of PA into CDP-diacylglycerol. Fifth, CDP-diacylglycerol--glycerol-3-phosphate 3-phosphatidyltransferase synthesizes phosphatidylglycerophosphate (PGP). Sixth, phosphatidylglycerophosphatase and protein-tyrosine phosphatase dephosphorylates PGP to form phosphatidylglycerol (PG). Last, cardiolipin synthase catalyzes the synthesis of cardiolipin by transferring a phosphatidyl group from a second CDP-diacylglycerol to PG. It requires a divalent metal cation cofactor.

References
PMID 16678169, PMID 21173190, PMID 22409430, PMID 16460752, PMID 24549054, PMID 7772607, PMID 14702039, PMID 17974005